Purine metabolism in Escherichia coli K-12
Subsystem of Escherichia coli K12 SEED model (ModelSEED/ProjectNotebooks), a genome-scale metabolic model of Escherichia coli K-12. It holds 63 reactions and 42 genes.
The model file names no subsystems; reactions are grouped by the subsystem or pathway that their identifiers have in BiGG, VMH, KEGG or MetaCyc, so a group may be only a fragment of its pathway.

1. ATP:adenylylsulfate 3'-phosphotransferase, EC 2.7.1.25
   ATP + APS => ADP + 3-phosphoadenylylsulfate  (cytosol)
   Genes: peg.2706

2. Allantoate amidinohydrolase, EC 3.5.3.4
   H2O + Allantoate => Urea + Ureidoglycolate  (cytosol)
   Genes: peg.512

3. Ureidoglycolate amidohydrolase (decarboxylating), EC 3.5.3.19
   H2O + 2 H+ + Ureidoglycolate => CO2 + 2 NH3 + Glyoxalate  (cytosol)
   Genes: peg.501

4. ATP:AMP phosphotransferase, EC 2.7.4.3
   ATP + AMP <=> 2 ADP  (cytosol)
   Genes: peg.470

5. ATP:AMP phosphotransferase, EC 2.7.4.3
   ATP + dAMP <=> ADP + dADP  (cytosol)
   Genes: peg.470

6. ATP:nucleoside-diphosphate phosphatransferase, EC 2.7.4.6
   ATP + dADP <=> ADP + dATP  (cytosol)
   Genes: peg.2488

7. AMP phosphoribohydrolase, EC 3.2.2.4
   H2O + AMP => ribose-5-phosphate + Adenine  (cytosol)
   Genes: peg.1959

8. AMP:pyrophosphate phosphoribosyltransferase, EC 2.4.2.7
   PRPP + Adenine => PPi + AMP  (cytosol)
   Genes: peg.465

9. Deoxyadenosine:orthophosphate ribosyltransferase, EC 2.4.2.1
   Phosphate + H+ + Deoxyadenosine <=> Adenine + deoxyribose-1-phosphate  (cytosol)
   Genes: (peg.2374) or (peg.4292)

10. Adenosine:orthophosphate ribosyltransferase, EC 2.4.2.1
   Phosphate + H+ + Adenosine <=> Adenine + Ribose 1-phosphate  (cytosol)
   Genes: (peg.2374) or (peg.4292)

11. Adenine aminohydrolase, EC 3.5.4.2
   H2O + H+ + Adenine => NH3 + HYXN  (cytosol)
   Genes: peg.3602

12. IMP:pyrophosphate phosphoribosyltransferase, EC 2.4.2.8
   PRPP + HYXN => PPi + IMP  (cytosol)
   Genes: (peg.125) or (peg.233)

13. Inosine 5'-monophosphate phosphohydrolase, EC 3.1.3.5
   H2O + IMP => Phosphate + H+ + Inosine  (cytosol)
   Genes: peg.476

14. ATP:inosine 5'-phosphotransferase, EC 2.7.1.73
   ATP + Inosine => ADP + IMP  (cytosol)
   Genes: peg.473

15. IMP:NAD+ oxidoreductase, EC 1.1.1.205
   H2O + NAD + IMP => NADH + H+ + XMP  (cytosol)
   Genes: peg.2478

16. Xanthosine 5'-phosphate phosphohydrolase, EC 3.1.3.5
   H2O + XMP => Phosphate + H+ + Xanthosine  (cytosol)
   Genes: peg.476

17. Xanthosine:orthophosphate ribosyltransferase, EC 2.4.2.1
   Phosphate + H+ + Xanthosine <=> XAN + Ribose 1-phosphate  (cytosol)
   Genes: (peg.2374) or (peg.4292)

18. XMP:pyrophosphate phosphoribosyltransferase, EC 2.4.2.8
   PRPP + XAN => PPi + XMP  (cytosol)
   Genes: peg.233

19. Xanthosine-5'-phosphate:L-glutamine amido-ligase (AMP-forming), EC 6.3.5.2
   H2O + ATP + L-Glutamine + XMP => PPi + AMP + L-Glutamate + H+ + GMP  (cytosol)
   Genes: peg.2477

20. ATP:(d)GMP phosphotransferase, EC 2.7.4.8
   ATP + GMP <=> ADP + GDP  (cytosol)
   Genes: peg.3584

21. Guanosine 5'-monophosphate phosphohydrolase, EC 3.1.3.5
   H2O + GMP => Phosphate + H+ + Guanosine  (cytosol)
   Genes: peg.476

22. ATP:inosine 5'-phosphotransferase, EC 2.7.1.73
   ATP + Guanosine => ADP + GMP  (cytosol)
   Genes: peg.473

23. NADH:guanosine-5'-phosphate oxidoreductase(deaminating), EC 1.7.1.7
   NADPH + 2 H+ + GMP => NADP + NH3 + IMP  (cytosol)
   Genes: peg.104

24. IMP:L-aspartate ligase (GDP-forming), EC 6.3.4.4
   GTP + L-Aspartate + IMP => Phosphate + GDP + 2 H+ + Adenylosuccinate  (cytosol)
   Genes: peg.4087

25. N6-(1,2-Dicarboxyethyl)AMP AMP-lyase, EC 4.3.2.2
   Adenylosuccinate <=> AMP + Fumarate  (cytosol)
   Genes: peg.1116

26. 1-(5'-Phosphoribosyl)-5-amino-4-(N-succinocarboxamide)-imidazole, EC 4.3.2.2
   SAICAR <=> Fumarate + AICAR  (cytosol)
   Genes: peg.1116

27. 10-Formyltetrahydrofolate:5'-phosphoribosyl-5-amino-4-, EC 2.1.2.3
   10-Formyltetrahydrofolate + AICAR <=> Tetrahydrofolate + FAICAR  (cytosol)
   Genes: peg.3919

28. 10-Formyltetrahydrofolate:5'-phosphoribosylglycinamide, EC 2.1.2.2
   10-Formyltetrahydrofolate + GAR <=> H+ + Tetrahydrofolate + N-Formyl-GAR  (cytosol)
   Genes: peg.2469

29. 5'-Phosphoribosylformylglycinamide:L-glutamine amido-ligase, EC 6.3.5.3
   H2O + ATP + L-Glutamine + N-Formyl-GAR => ADP + Phosphate + L-Glutamate + H+ + 5'-Phosphoribosylformylglycinamidine  (cytosol)
   Genes: peg.2527

30. 2-(Formamido)-N1-(5-phosphoribosyl)acetamidine cyclo-ligase, EC 6.3.3.1
   ATP + 5'-Phosphoribosylformylglycinamidine => ADP + Phosphate + H+ + AIR  (cytosol)
   Genes: peg.2468

31. 5-amino-1-(5-phospho-D-ribosyl)imidazole:carbon-dioxide ligase, EC 6.3.4.18
   ATP + H2CO3 + AIR => ADP + Phosphate + 2 H+ + 5-phosphoribosyl-5-carboxyaminoimidazole  (cytosol)
   Genes: peg.519

32. 5-carboxyamino-1-(5-phospho-D-ribosyl)imidazole carboxymutase, EC 5.4.99.18
   H+ + 5-phosphoribosyl-5-carboxyaminoimidazole <=> 5'-Phosphoribosyl-4-carboxy-5-aminoimidazole  (cytosol)
   Genes: peg.520

33. 1-(5-Phosphoribosyl)-5-amino-4-carboxyimidazole:L-aspartate ligase, EC 6.3.2.6
   ATP + L-Aspartate + 5'-Phosphoribosyl-4-carboxy-5-aminoimidazole <=> ADP + Phosphate + 2 H+ + SAICAR  (cytosol)
   Genes: peg.2445

34. IMP 1,2-hydrolase (decyclizing), EC 3.5.4.10
   H2O + IMP <=> FAICAR  (cytosol)
   Genes: peg.3919

35. guanosine:orthophosphate ribosyltransferase, EC 2.4.2.1
   Phosphate + H+ + Guanosine <=> Guanine + Ribose 1-phosphate  (cytosol)
   Genes: (peg.2374) or (peg.4292)

36. GMP:pyrophosphate phosphoribosyltransferase, EC 2.4.2.7
   PRPP + Guanine => PPi + GMP  (cytosol)
   Genes: (peg.125) or (peg.233)

37. Deoxyguanosine:orthophosphate ribosyltransferase, EC 2.4.2.1
   Phosphate + H+ + Deoxyguanosine <=> Guanine + deoxyribose-1-phosphate  (cytosol)
   Genes: (peg.2374) or (peg.4292)

38. Guanine aminohydrolase, EC 3.5.4.3
   H2O + H+ + Guanine => NH3 + XAN  (cytosol)
   Genes: peg.2835

39. Deoxyinosine:orthophosphate ribosyltransferase, EC 2.4.2.1
   Phosphate + H+ + Deoxyinosine <=> HYXN + deoxyribose-1-phosphate  (cytosol)
   Genes: (peg.2374) or (peg.4292)

40. inosine:orthophosphate ribosyltransferase, EC 2.4.2.1
   Phosphate + H+ + Inosine <=> HYXN + Ribose 1-phosphate  (cytosol)
   Genes: (peg.2374) or (peg.4292)

41. P1,P4-Bis(5'-nucleosyl)-tetraphosphate nucleotidebisphosphohydrolase, EC 3.6.1.41
   H2O + AppppA => 2 ADP  (cytosol)
   Genes: peg.50

42. ATP pyrophosphate-lyase (cyclizing), EC 4.6.1.1
   ATP => PPi + cAMP  (cytosol)
   Genes: peg.3731

43. ATP pyrophosphohydrolase, EC 3.6.1.8
   H2O + ATP => PPi + AMP  (cytosol)
   Genes: peg.2737

44. Guanosine 5'-triphosphate pyrophosphohydrolase, EC 3.6.1.8
   H2O + GTP => PPi + GMP  (cytosol)
   Genes: (peg.100) or (peg.2737)

45. ATP:nucleoside-diphosphate phosphatransferase, EC 2.7.4.6
   ATP + GDP <=> ADP + GTP  (cytosol)
   Genes: peg.2488

46. Ribonucleotide reductase: ADP, EC 1.17.4.1
   ADP + trdrd => H2O + dADP + trdox  (cytosol)
   Genes: (peg.2207) or (peg.2208)

47. Ribonucleotide reductase: GDP, EC 1.17.4.1
   GDP + trdrd => H2O + dGDP + trdox  (cytosol)
   Genes: (peg.2207) or (peg.2208)

48. ATP:(d)GMP phosphotransferase, EC 2.7.4.8
   ATP + dGMP <=> ADP + dGDP  (cytosol)
   Genes: peg.3584

49. ATP:nucleoside-diphosphate phosphatransferase, EC 2.7.4.6
   ATP + dGDP <=> ADP + dGTP  (cytosol)
   Genes: peg.2488

50. dGTP triphosphohydrolase, EC 3.1.5.1
   H2O + dGTP => H+ + Deoxyguanosine + Triphosphate  (cytosol)
   Genes: peg.161

51. 2'-Deoxyguanosine 5'-triphosphate pyrophosphohydrolase, EC 3.6.1.19
   H2O + dGTP => PPi + dGMP  (cytosol)
   Genes: (peg.100) or (peg.2737)

52. 2'-Deoxyguanosine 5'-monophosphate phosphohydrolase, EC 3.1.3.5
   H2O + dGMP => Phosphate + H+ + Deoxyguanosine  (cytosol)
   Genes: peg.476

53. Ribonucleotide reductase: ATP, EC 1.17.4.2
   ATP + trdrd => H2O + dATP + trdox  (cytosol)
   Genes: peg.4148

54. Ribonucleotide reductase: GTP, EC 1.17.4.2
   GTP + trdrd => H2O + dGTP + trdox  (cytosol)
   Genes: peg.4148

55. 2'-Deoxyadenosine 5'-monophosphate phosphohydrolase, EC 3.1.3.5
   H2O + dAMP => Phosphate + H+ + Deoxyadenosine  (cytosol)
   Genes: peg.476

56. Deoxyadenosine aminohydrolase, EC 3.5.4.4
   H2O + H+ + Deoxyadenosine => NH3 + Deoxyinosine  (cytosol)
   Genes: peg.1609

57. Adenosine 5'-monophosphate phosphohydrolase, EC 3.1.3.5
   H2O + AMP => Phosphate + H+ + Adenosine  (cytosol)
   Genes: peg.476

58. Adenosine aminohydrolase, EC 3.5.4.4
   H2O + H+ + Adenosine => NH3 + Inosine  (cytosol)
   Genes: peg.1609

59. ATP:adenosine 5'-phosphotransferase, EC 2.7.1.20
   ATP + Adenosine => ADP + AMP  (cytosol)
   Genes: peg.470

60. 5-Phosphoribosylamine:pyrophosphate phosphoribosyltransferase, EC 2.4.2.14
   H2O + L-Glutamine + PRPP => PPi + L-Glutamate + 5-Phosphoribosylamine  (cytosol)
   Genes: peg.2286

61. 5-Phospho-D-ribosylamine:glycine ligase (ADP-forming), EC 6.3.4.13
   ATP + Glycine + 5-Phosphoribosylamine <=> ADP + Phosphate + H+ + GAR  (cytosol)
   Genes: peg.3918

62. ATP:carbamate phosphotransferase, EC 2.7.2.2
   ATP + CO2 + NH3 => ADP + H+ + Carbamoylphosphate  (cytosol)
   Genes: (peg.518) or (peg.320) or (peg.2826)

63. ATP phosphohydrolase (protein-secreting), EC 3.6.1.3
   H2O + ATP => ADP + Phosphate + H+  (cytosol)
   Genes: unknown gene

Genes: peg.2706, peg.501, peg.512, peg.1609, peg.470, peg.1959, peg.50, peg.465, peg.3731, peg.161, peg.3584, peg.233, peg.125, peg.473, peg.2737, peg.100, peg.2488, peg.2207, peg.2208, peg.4148, peg.476, peg.2374, peg.4292, peg.2835, peg.3602, peg.2477, peg.2478, peg.104, peg.4087, peg.1116, peg.2445, peg.3918, peg.520, peg.2286, peg.3919, peg.519, peg.2527, peg.2468, peg.2469, peg.518, peg.320, peg.2826